Purine metabolism in an organism or community that the file does not name
Subsystem of Carter_MODEL (jplfaria/play), a genome-scale metabolic model of an organism or community that the file does not name. It holds 55 reactions.
The model file names no subsystems; reactions are grouped by the subsystem or pathway that their identifiers have in BiGG, VMH, KEGG or MetaCyc, so a group may be only a fragment of its pathway.

1. IMP 1,2-hydrolase (decyclizing)
   IMP + H2O ⇌ FAICAR  (c)

2. 10-Formyltetrahydrofolate:5'-phosphoribosyl-5-amino-4-
   10-Formyltetrahydrofolate + AICAR ⇌ Tetrahydrofolate + FAICAR  (c)

3. 10-Formyltetrahydrofolate:5'-phosphoribosylglycinamide
   10-Formyltetrahydrofolate + GAR ⇌ Tetrahydrofolate + N-Formyl-GAR  (c)

4. 5'-Phosphoribosylformylglycinamide:L-glutamine amido-ligase
   ATP + N-Formyl-GAR + L-Glutamine + H2O ⇌ ADP + Phosphate + 5'-Phosphoribosylformylglycinamidine + L-Glutamate  (c)

5. Xanthosine-5'-phosphate:L-glutamine amido-ligase (AMP-forming)
   ATP + XMP + L-Glutamine + H2O ⇌ AMP + PPi + GMP + L-Glutamate  (c)

6. 5-Phosphoribosylamine:pyrophosphate phosphoribosyltransferase
   5-Phosphoribosylamine + PPi + L-Glutamate ⇌ L-Glutamine + PRPP + H2O  (c)

7. AMP:pyrophosphate phosphoribosyltransferase
   AMP + PPi ⇌ Adenine + PRPP  (c)

8. Adenine aminohydrolase
   Adenine + H2O ⇌ HYXN + NH3  (c)

9. Xanthine:NAD+ oxidoreductase
   HYXN + NAD + H2O ⇌ XAN + NADH + H+  (c)

10. xanthine:NAD+ oxidoreductase
   XAN + NAD + H2O ⇌ Urate + NADH + H+  (c)

11. Xanthine:oxygen oxidoreductase
   XAN + H2O + O2 ⇌ Urate + H2O2  (c)

12. Urate:oxygen oxidoreductase
   Urate + O2 + H2O ⇌ 5-Hydroxyisourate + H2O2  (c)

13. 5-Hydroxyisourate amidohydrolase
   5-Hydroxyisourate + H2O ⇌ 5-Hydroxy-2-oxo-4-ureido-2,5-dihydro-1H-imidazole-5-carboxylate  (c)

14. rxn04456
   5-Hydroxy-2-oxo-4-ureido-2,5-dihydro-1H-imidazole-5-carboxylate ⇌ (S)-(+)-allantoin + CO2  (c)

15. (S)(+)-Allantoin amidohydrolase
   (S)-(+)-allantoin + H2O ⇌ Allantoate  (c)

16. Allantoate amidinohydrolase
   Allantoate + H2O ⇌ Ureidoglycolate + Urea  (c)

17. (-)-Ureidoglycolate urea-lyase
   Ureidoglycolate ⇌ Glyoxalate + Urea  (c)

18. Urea amidohydrolase
   Urea + H2O ⇌ CO2 + 2 NH3  (c)

19. FAD-dependent urate hydroxylase
   Urate + NADH + H+ + O2 ⇌ 5-Hydroxyisourate + NAD + H2O  (c)

20. Xanthosine:orthophosphate ribosyltransferase
   Xanthosine + Phosphate ⇌ XAN + Ribose 1-phosphate  (c)

21. Guanine aminohydrolase
   Guanine + H2O ⇌ XAN + NH3  (c)

22. Adenosine:orthophosphate ribosyltransferase
   Adenosine + Phosphate ⇌ Adenine + Ribose 1-phosphate  (c)

23. Adenosine ribohydrolase
   Adenosine + H2O ⇌ Adenine + D-Ribose  (c)

24. Xanthosine-5'-phosphate:ammonia ligase (AMP-forming)
   ATP + XMP + NH3 ⇌ AMP + PPi + GMP  (c)

25. ATP:(d)GMP phosphotransferase
   ATP + GMP ⇌ ADP + GDP  (c)

26. 2-(Formamido)-N1-(5-phosphoribosyl)acetamidine cyclo-ligase
   ATP + 5'-Phosphoribosylformylglycinamidine ⇌ ADP + Phosphate + AIR  (c)

27. 1-(5-Phospho-D-ribosyl)-5-amino-4-imidazolecarboxylate carboxy-lyase
   5'-Phosphoribosyl-4-carboxy-5-aminoimidazole ⇌ AIR + CO2  (c)

28. 5-amino-1-(5-phospho-D-ribosyl)imidazole:carbon-dioxide ligase
   ATP + AIR + H2CO3 ⇌ ADP + Phosphate + 5-phosphoribosyl-5-carboxyaminoimidazole  (c)

29. 5-carboxyamino-1-(5-phospho-D-ribosyl)imidazole carboxymutase
   5-phosphoribosyl-5-carboxyaminoimidazole ⇌ 5'-Phosphoribosyl-4-carboxy-5-aminoimidazole  (c)

30. 1-(5-Phosphoribosyl)-5-amino-4-carboxyimidazole:L-aspartate ligase
   ATP + 5'-Phosphoribosyl-4-carboxy-5-aminoimidazole + L-Aspartate ⇌ ADP + Phosphate + SAICAR  (c)

31. 1-(5'-Phosphoribosyl)-5-amino-4-(N-succinocarboxamide)-imidazole
   SAICAR ⇌ Fumarate + AICAR  (c)

32. N6-(1,2-Dicarboxyethyl)AMP AMP-lyase
   Adenylosuccinate ⇌ Fumarate + AMP  (c)

33. 5-formaminoimidazole-4-carboxamide-1-beta-D-ribofuranosyl
   Formate + ATP + AICAR ⇌ ADP + Phosphate + FAICAR  (c)

34. nucleoside-triphosphate:AMP phosphotransferase
   NTP + AMP ⇌ NDP + ADP  (c)

35. ATP:nucleoside-diphosphate phosphatransferase
   ATP + GDP ⇌ ADP + GTP  (c)

36. GTP:pyruvate O2-phosphotransferase
   GTP + Pyruvate ⇌ GDP + Phosphoenolpyruvate  (c)

37. IMP:L-aspartate ligase (GDP-forming)
   GTP + IMP + L-Aspartate ⇌ GDP + Phosphate + Adenylosuccinate  (c)

38. IMP:NAD+ oxidoreductase
   IMP + NAD + H2O ⇌ XMP + NADH + H+  (c)

39. ATP:AMP phosphotransferase
   ATP + AMP ⇌ 2 ADP  (c)

40. Adenosine 5'-monophosphate phosphohydrolase
   AMP + H2O ⇌ Adenosine + Phosphate  (c)

41. ATP:adenosine 5'-phosphotransferase
   ATP + Adenosine ⇌ ADP + AMP  (c)

42. Adenosine aminohydrolase
   Adenosine + H2O ⇌ Inosine + NH3  (c)

43. 5-Phospho-D-ribosylamine:glycine ligase (ADP-forming)
   ATP + 5-Phosphoribosylamine + Glycine ⇌ ADP + Phosphate + GAR  (c)

44. Ribonucleotide reductase: ADP
   dADP + trdox + H2O ⇌ trdrd + ADP  (c)

45. ATP pyrophosphate-lyase (cyclizing)
   ATP ⇌ cAMP + PPi  (c)

46. Adenosine 3',5'-phosphate 5'-nucleotidohydrolase
   cAMP + H2O ⇌ AMP  (c)

47. ADP:ATP adenylyltransferase
   ADP + ATP ⇌ Phosphate + AppppA  (c)

48. R00124
   ATP + ADP ⇌ ADP + ATP  (c)

49. ATP phosphohydrolase (protein-secreting)
   ATP + H2O ⇌ ADP + Phosphate  (c)

50. ATP:sulfate adenylyltransferase
   ATP + Sulfate ⇌ PPi + APS  (c)

51. ATP:adenylylsulfate 3'-phosphotransferase
   ATP + APS ⇌ ADP + 3-phosphoadenylylsulfate  (c)

52. ADPribose ribophosphohydrolase
   ADPribose + H2O ⇌ AMP + ribose-5-phosphate  (c)

53. ATP:polynucleotide adenylyltransferase
   ATP + RNA ⇌ PPi + RNA  (c)

54. Polyribonucleotide:orthophosphate nucleotidyltransferase
   RNA + Phosphate ⇌ RNA + ADP  (c)

55. Deoxyadenosine 5'-triphosphate:DNA deoxynucleotidyltransferase
   dATP + DNA ⇌ PPi + DNA  (c)